Pathway: Porphyrin metabolism - Buchnera aphidicola G002 (Myzus persicae)
KEGG pathway bapg00860
Organism: Buchnera aphidicola G002 (Myzus persicae) (Prokaryotes > Bacteria > Enterobacteria > Buchnera)
Derived from the reference map by orthology, which does not show that the pathway is active here.
Class: Metabolism > Metabolism of cofactors and vitamins

Porphyrins are a group of chemical compounds with the backbone ring structure consisting of four linked pyrrole units. Metal complexes of porphyrins, as well as those of corrinoids with the one-carbon shorter ring structure, play important biological roles. They include iron-containing heme, magnesium-containing chlorophyll, nickel-containing coenzyme F430 and cobalt-containing cobamide (such as vitamin B12 coenzyme) as shown in this map.

Siroheme biosynthesis, glutamyl-tRNA => siroheme (module M00846, partly present)
1) L-Glutamyl-tRNA(Glu) => (S)-4-Amino-5-oxopentanoate. Reaction R04109. No gene is listed for this step.
2) (S)-4-Amino-5-oxopentanoate => 5-Aminolevulinate. Reaction R02272. No gene is listed for this step.
3) 5-Aminolevulinate => Porphobilinogen. Reaction R00036. No gene is listed for this step.
4) Porphobilinogen => Hydroxymethylbilane. 4 Porphobilinogen + H2O <=> Hydroxymethylbilane + 4 Ammonia (R00084, EC 2.5.1.61). Catalysed by hydroxymethylbilane synthase: hemc (BUMPG002_CDS00014).
5) Hydroxymethylbilane => Uroporphyrinogen III. Hydroxymethylbilane <=> Uroporphyrinogen III + H2O (R03165, EC 4.2.1.75). Catalysed by uroporphyrinogen-III synthase: hemd (BUMPG002_CDS00013).
6) Uroporphyrinogen III => Precorrin 2. 2 S-Adenosyl-L-methionine + Uroporphyrinogen III <=> 2 S-Adenosyl-L-homocysteine + Precorrin 2 (R03194, EC 2.1.1.107). Catalysed by uroporphyrin-III C-methyltransferase / precorrin-2 dehydrogenase / sirohydrochlorin ferrochelatase: cysg (BUMPG002_CDS00174).
7) Precorrin 2 => Sirohydrochlorin. Precorrin 2 + NAD+ <=> Sirohydrochlorin + NADH + H+ (R03947, EC 1.3.1.76). Catalysed by uroporphyrin-III C-methyltransferase / precorrin-2 dehydrogenase / sirohydrochlorin ferrochelatase: cysg.
8) Sirohydrochlorin => Siroheme. Siroheme + 2 H+ <=> Fe2+ + Sirohydrochlorin (R02864, EC 4.99.1.4). Catalysed by uroporphyrin-III C-methyltransferase / precorrin-2 dehydrogenase / sirohydrochlorin ferrochelatase: cysg.

Further reactions
- L-Glutamate => L-Glutamyl-tRNA(Glu). tRNA(Glu) + L-Glutamate + ATP <=> L-Glutamyl-tRNA(Glu) + Diphosphate + AMP (R05578, EC 6.1.1.17). Catalysed by glutamyl-tRNA synthetase: gltx (BUMPG002_CDS00523).
- Heme => Heme O. Heme + H2O + trans,trans-Farnesyl diphosphate <=> Heme O + Diphosphate (R07411, EC 2.5.1.141). Catalysed by heme o synthase: cyoe (BUMPG002_CDS00132).

Compounds on the reference map, across all species
L-Glutamate; Heme; Glycine; L-Threonine; Cobamide coenzyme; 5-Aminolevulinate; Bilirubin; Biliverdin; Cytochrome c; Cob(II)alamin; Siroheme; Cob(I)alamin; Porphobilinogen; Aquacob(III)alamin; Hydroxymethylbilane; Uroporphyrinogen III; Protoporphyrinogen IX; Hemoglobin; Chlorophyllide; Protoporphyrin; Precorrin 2; Uroporphyrin III; 4,5-Dioxopentanoate; Cyanocobalamin; Protochlorophyllide; L-Glutamyl-tRNA(Glu); Transferrin[Fe(II)]2; Dimethylbenzimidazole; Transferrin[Fe(III)]2; (R)-1-Aminopropan-2-ol; Coproporphyrinogen III; Aminoimidazole ribotide; Magnesium protoporphyrin; (S)-4-Amino-5-oxopentanoate; D-1-Aminopropan-2-ol O-phosphate; Magnesium protoporphyrin monomethyl ester; N1-(5-Phospho-alpha-D-ribosyl)-5,6-dimethylbenzimidazole; Chlorophyll a; Chlorophyll b; Uroporphyrinogen I; Uroporphyrin I; Coproporphyrinogen I; Coproporphyrin I; Coproporphyrin III; Precorrin 3A; Cobyrinate; Cobinamide; alpha-Ribazole; Coenzyme F430; Sirohydrochlorin; Apoferritin; Apotransferrin; Oxyhemoglobin; Myoglobin; Cytochrome a; Catalase; Peroxidase; (3Z)-Phycocyanobilin; Bilirubin beta-diglucuronide; L-Urobilinogen; I-Urobilinogen; D-Urobilinogen; L-Urobilin; Urobilin; D-Urobilin; Pheophytin a; Bacteriopheophytin; (3Z)-Phycoerythrobilin; (3Z)-Phytochromobilin; Precorrin 6Y; Precorrin 6X; Hydrogenobyrinate; Precorrin 3B; Precorrin 4; Precorrin 8X; Precorrin 5; Hydrogenobyrinate a,c diamide; Cob(II)yrinate a,c diamide; Cob(I)yrinate a,c diamide; Adenosyl cobyrinate a,c diamide; Adenosyl cobyrinate hexaamide; Adenosyl cobinamide; Adenosyl cobinamide phosphate; Adenosine-GDP-cobinamide; Bacteriochlorophyll a; Bacteriochlorophyll b; Cobalt-sirohydrochlorin; Cobalt-precorrin 4; Cobalt-precorrin 6; Cobalt-dihydro-precorrin 6; Cobalt-precorrin 8; 15,16-Dihydrobiliverdin; 13(1)-Hydroxy-magnesium-protoporphyrin IX 13-monomethyl ester; 13(1)-Oxo-magnesium-protoporphyrin IX 13-monomethyl ester; Divinylprotochlorophyllide; Divinyl chlorophyllide a; Divinylchlorophyll a; Zn-Bacteriochlorophyll a; L-Threonine O-3-phosphate; Fe2+; Fe3+; Heme A; Heme O; Cobalt-precorrin 5A; Cobalt-precorrin 5B; Cobalt-precorrin 7; 7(1)-Hydroxychlorophyllide a; Chlorophyllide b; Cobalt-factor III; Pheophorbide a; Red chlorophyll catabolite; Pyropheophorbide a; Primary fluorescent chlorophyll catabolite; 7(1)-Hydroxychlorophyll a; 3-Vinylbacteriochlorophyllide a; 3-Hydroxyethylbacteriochlorophyllide a; 3-Hydroxyethylchlorophyllide a; Bacteriochlorophyllide a; Bacteriochlorophyllide b; 8-Ethyl-12-methyl-3-vinylbacteriochlorophyllide d; Bacteriochlorophyllide d; Bacteriochlorophyllide c; Bacteriochlorophyll d; Bacteriochlorophyll c; Ferritin; 5-Oxo-delta-bilirubin; Geranylgeranyl bacteriochlorophyllide a; Fe-coproporphyrin III; 8,12-Diethyl-3-vinylbacteriochlorophyllide d; 12-Ethyl-8-propyl-3-vinylbacteriochlorophyllide d; 12-Ethyl-8-isobutyl-3-vinylbacteriochlorophyllide d; 8-Ethyl-12-methylbacteriochlorophyllide d; 8,12-Diethylbacteriochlorophyllide d; 12-Ethyl-8-propylbacteriochlorophyllide d; 12-Ethyl-8-isobutylbacteriochlorophyllide d; Geranylgeranyl bacteriochlorophyllide b; Nickel-sirohydrochlorin; Nickel-sirohydrochlorin a,c-diamide; 15,17(3)-Seco-F430-17(3)-acid; Bacteriochlorophyllide e; Biliverdin-IX-delta; Biliverdin-IX-beta; 5-Hydroxybenzimidazole; 12,18-Didecarboxysiroheme; Dihydro-heme d1; Heme d1; 5-Methoxybenzimidazole; 5-Methoxy-6-methylbenzimidazole

Related pathways
- Purine metabolism; Alanine, aspartate and glutamate metabolism; Glycine, serine and threonine metabolism; Riboflavin metabolism
